A KEGG organism pathway
Organism: Saccharolobus islandicus M.16.4 (Prokaryotes > Archaea > Thermoproteota > Saccharolobus)
The steps and any description are KEGG's general ones. This genome's genes are matched to them by orthology.

Reaction sequence 1
1) Glycerone phosphate <=> D-Glyceraldehyde 3-phosphate. D-Glyceraldehyde 3-phosphate <=> Glycerone phosphate (R01015, EC 5.3.1.1). Catalysed by triosephosphate isomerase (TIM): M164_2703.
2) D-Glyceraldehyde 3-phosphate <=> 3-Phospho-D-glyceroyl phosphate. D-Glyceraldehyde 3-phosphate + Orthophosphate + NAD+ <=> 3-Phospho-D-glyceroyl phosphate + NADH + H+ (R01061, EC 1.2.1.59). Catalysed by glyceraldehyde-3-phosphate dehydrogenase (NAD(P)+) (phosphorylating): M164_1578. Alternatively: D-Glyceraldehyde 3-phosphate + Orthophosphate + NADP+ <=> 3-Phospho-D-glyceroyl phosphate + NADPH + H+ (R01063, EC 1.2.1.59). Catalysed by glyceraldehyde-3-phosphate dehydrogenase (NAD(P)+) (phosphorylating): M164_1578.
3) 3-Phospho-D-glyceroyl phosphate <=> 3-Phospho-D-glycerate. ATP + 3-Phospho-D-glycerate <=> ADP + 3-Phospho-D-glyceroyl phosphate (R01512, EC 2.7.2.3). Catalysed by phosphoglycerate kinase: M164_1577.
4) 3-Phospho-D-glycerate <=> 2-Phospho-D-glycerate. 2-Phospho-D-glycerate <=> 3-Phospho-D-glycerate (R01518, EC 5.4.2.11, 5.4.2.12). Catalysed by 2,3-bisphosphoglycerate-dependent phosphoglycerate mutase: M164_0053; 2,3-bisphosphoglycerate-independent phosphoglycerate mutase: M164_1734.
5) 2-Phospho-D-glycerate <=> Phosphoenolpyruvate. 2-Phospho-D-glycerate <=> Phosphoenolpyruvate + H2O (R00658, EC 4.2.1.11). Catalysed by enolase 1/2/3: M164_1291.
6) Phosphoenolpyruvate => Pyruvate. ATP + Pyruvate <=> ADP + Phosphoenolpyruvate (R00200, EC 2.7.1.40). Catalysed by pyruvate kinase: M164_1226.

Reaction sequence 2
1) Chorismate => Anthranilate. Chorismate + Ammonia <=> Anthranilate + Pyruvate + H2O (R00985, EC 4.1.3.27). Catalysed by anthranilate synthase component I: M164_1311; anthranilate synthase component II: M164_1310. Alternatively: Chorismate + L-Glutamine <=> Anthranilate + Pyruvate + L-Glutamate (R00986, EC 4.1.3.27). Catalysed by anthranilate synthase component I: M164_1311; anthranilate synthase component II: M164_1310.
2) Anthranilate => N-(5-Phospho-D-ribosyl)anthranilate. N-(5-Phospho-D-ribosyl)anthranilate + Diphosphate <=> Anthranilate + 5-Phospho-alpha-D-ribose 1-diphosphate (R01073, EC 2.4.2.18). Catalysed by anthranilate phosphoribosyltransferase: M164_1313.
3) N-(5-Phospho-D-ribosyl)anthranilate <=> 1-(2-Carboxyphenylamino)-1-deoxy-D-ribulose 5-phosphate (R03509, EC 5.3.1.24). Catalysed by phosphoribosylanthranilate isomerase: M164_1312.
4) 1-(2-Carboxyphenylamino)-1-deoxy-D-ribulose 5-phosphate => Indoleglycerol phosphate. 1-(2-Carboxyphenylamino)-1-deoxy-D-ribulose 5-phosphate <=> Indoleglycerol phosphate + CO2 + H2O (R03508, EC 4.1.1.48). Catalysed by indole-3-glycerol phosphate synthase: M164_1309.
5) Indoleglycerol phosphate => L-Tryptophan. L-Serine + Indoleglycerol phosphate <=> L-Tryptophan + D-Glyceraldehyde 3-phosphate + H2O (R02722, EC 4.2.1.20). Catalysed by tryptophan synthase alpha chain: M164_1314; tryptophan synthase beta chain: M164_1077, M164_1315.

Reaction sequence 3
1) L-Aspartate => 4-Phospho-L-aspartate. ATP + L-Aspartate <=> ADP + 4-Phospho-L-aspartate (R00480, EC 2.7.2.4). Catalysed by aspartate kinase: M164_1323.
2) 4-Phospho-L-aspartate => L-Aspartate 4-semialdehyde. L-Aspartate 4-semialdehyde + Orthophosphate + NADP+ <=> 4-Phospho-L-aspartate + NADPH + H+ (R02291, EC 1.2.1.11). Catalysed by aspartate-semialdehyde dehydrogenase: M164_1324.
3) L-Aspartate 4-semialdehyde => L-Homoserine. L-Homoserine + NAD+ <=> L-Aspartate 4-semialdehyde + NADH + H+ (R01773, EC 1.1.1.3). Catalysed by homoserine dehydrogenase: M164_1476. Alternatively: L-Homoserine + NADP+ <=> L-Aspartate 4-semialdehyde + NADPH + H+ (R01775, EC 1.1.1.3). Catalysed by homoserine dehydrogenase: M164_1476.
4) L-Homoserine => O-Phospho-L-homoserine. ATP + L-Homoserine <=> ADP + O-Phospho-L-homoserine (R01771, EC 2.7.1.39). Catalysed by homoserine kinase: M164_0183.
5) O-Phospho-L-homoserine => L-Threonine. O-Phospho-L-homoserine + H2O <=> L-Threonine + Orthophosphate (R01466, EC 4.2.3.1). Catalysed by threonine synthase: M164_1322, M164_1661.

Reaction sequence 4
1) L-2-Aminoadipate => LysW-gamma-L-alpha-aminoadipate. L-2-Aminoadipate + alpha-Aminoadipate carrier protein LysW + ATP <=> LysW-gamma-L-alpha-aminoadipate + ADP + Orthophosphate (R09775, EC 6.3.2.43). Catalysed by [lysine-biosynthesis-protein LysW]---L-2-aminoadipate ligase: M164_1986.
2) LysW-gamma-L-alpha-aminoadipate => LysW-gamma-L-alpha-aminoadipyl 6-phosphate. LysW-gamma-L-alpha-aminoadipate + ATP <=> LysW-gamma-L-alpha-aminoadipyl 6-phosphate + ADP (R09776, EC 2.7.2.17). Catalysed by [amino group carrier protein]-L-2-aminoadipate/L-glutamate 6-kinase: M164_1989.
3) LysW-gamma-L-alpha-aminoadipyl 6-phosphate => LysW-gamma-L-alpha-aminoadipate 6-semialdehyde. LysW-gamma-L-alpha-aminoadipyl 6-phosphate + NADPH + H+ <=> LysW-gamma-L-alpha-aminoadipate 6-semialdehyde + NADP+ + Orthophosphate (R09777, EC 1.2.1.103). Catalysed by [amino group carrier protein]-6-phospho-L-2-aminoadipate/5-phospho-L-glutamate reductase: M164_1990.
4) LysW-gamma-L-alpha-aminoadipate 6-semialdehyde => LysW-gamma-L-lysine. LysW-gamma-L-alpha-aminoadipate 6-semialdehyde + L-Glutamate <=> LysW-gamma-L-lysine + 2-Oxoglutarate (R09778, EC 2.6.1.118). Catalysed by [amino-group carrier protein]-gamma-(L-lysyl/L-ornithyl)-L-glutamate aminotransferase: M164_1985.
5) LysW-gamma-L-lysine => L-Lysine. LysW-gamma-L-lysine + H2O <=> L-Lysine + alpha-Aminoadipate carrier protein LysW (R09779, EC 3.5.1.130). Catalysed by [amino group carrier protein]-lysine/ornithine hydrolase: M164_1984.

Reaction sequence 5
1) L-Glutamate => LysW-L-glutamate. L-Glutamate + alpha-Aminoadipate carrier protein LysW + ATP <=> LysW-L-glutamate + ADP + Orthophosphate (R10929, EC 6.3.2.60). Catalysed by glutamate---[amino group carrier protein] ligase: M164_1489.
2) LysW-L-glutamate => LysW-L-glutamyl 5-phosphate. LysW-L-glutamate + ATP <=> LysW-L-glutamyl 5-phosphate + ADP (R10930, EC 2.7.2.19). Catalysed by [amino group carrier protein]-L-2-aminoadipate/L-glutamate 6-kinase: M164_1989.
3) LysW-L-glutamyl 5-phosphate => LysW-L-glutamate 5-semialdehyde. LysW-L-glutamyl 5-phosphate + NADPH + H+ <=> LysW-L-glutamate 5-semialdehyde + NADP+ + Orthophosphate (R10931, EC 1.2.1.106). Catalysed by [amino group carrier protein]-6-phospho-L-2-aminoadipate/5-phospho-L-glutamate reductase: M164_1990.
4) LysW-L-glutamate 5-semialdehyde => LysW-L-ornithine. LysW-L-glutamate 5-semialdehyde + L-Glutamate <=> LysW-L-ornithine + 2-Oxoglutarate (R10932, EC 2.6.1.-). Catalysed by [amino-group carrier protein]-gamma-(L-lysyl/L-ornithyl)-L-glutamate aminotransferase: M164_1985.
5) LysW-L-ornithine => L-Ornithine. LysW-L-ornithine + H2O <=> L-Ornithine + alpha-Aminoadipate carrier protein LysW (R10933, EC 3.5.1.132). Catalysed by [amino group carrier protein]-lysine/ornithine hydrolase: M164_1984.

Reaction sequence 6
1) Oxaloacetate + Acetyl-CoA => Citrate. Citrate + CoA <=> Acetyl-CoA + H2O + Oxaloacetate (R00351, EC 2.3.3.1). Catalysed by citrate synthase: M164_2706.
2) Citrate => Isocitrate. Citrate <=> cis-Aconitate + H2O (R01325, EC 4.2.1.3). Catalysed by aconitate hydratase: M164_1121. Then: Isocitrate <=> cis-Aconitate + H2O (R01900, EC 4.2.1.3). Catalysed by aconitate hydratase: M164_1121. Alternatively: Citrate <=> Isocitrate (R01324, EC 4.2.1.3). Catalysed by aconitate hydratase: M164_1121.
3) Isocitrate => 2-Oxoglutarate. Isocitrate + NADP+ <=> Oxalosuccinate + NADPH + H+ (R01899, EC 1.1.1.42). Catalysed by isocitrate dehydrogenase: M164_2781. Then: Oxalosuccinate <=> 2-Oxoglutarate + CO2 (R00268, EC 1.1.1.42). Catalysed by isocitrate dehydrogenase: M164_2781. Alternatively: Isocitrate + NADP+ <=> 2-Oxoglutarate + CO2 + NADPH + H+ (R00267, EC 1.1.1.42). Catalysed by isocitrate dehydrogenase: M164_2781.

Reaction sequence 7
1) D-Fructose 6-phosphate <=> D-arabino-Hex-3-ulose 6-phosphate. D-arabino-Hex-3-ulose 6-phosphate <=> D-Fructose 6-phosphate (R05339, EC 5.3.1.27). Catalysed by 6-phospho-3-hexuloisomerase: M164_1993.
2) D-arabino-Hex-3-ulose 6-phosphate <=> D-Ribulose 5-phosphate. D-Ribulose 5-phosphate + Formaldehyde <=> D-arabino-Hex-3-ulose 6-phosphate (R05338, EC 4.1.2.43). Catalysed by 3-hexulose-6-phosphate synthase: M164_1939.
3) D-Ribulose 5-phosphate <=> D-Ribose 5-phosphate. D-Ribose 5-phosphate <=> D-Ribulose 5-phosphate (R01056, EC 5.3.1.6). Catalysed by ribose 5-phosphate isomerase A: M164_1228.

Reaction sequence 8
1) Carbamoyl phosphate + L-Ornithine => L-Citrulline. Carbamoyl phosphate + L-Ornithine <=> Orthophosphate + L-Citrulline (R01398, EC 2.1.3.3). Catalysed by ornithine carbamoyltransferase: M164_1327.
2) L-Citrulline + L-Aspartate => N-(L-Arginino)succinate. ATP + L-Citrulline + L-Aspartate <=> AMP + Diphosphate + N-(L-Arginino)succinate (R01954, EC 6.3.4.5). Catalysed by argininosuccinate synthase: M164_1493.
3) N-(L-Arginino)succinate => L-Arginine + Fumarate. N-(L-Arginino)succinate <=> Fumarate + L-Arginine (R01086, EC 4.3.2.1). Catalysed by argininosuccinate lyase: M164_1492.

Reaction sequence 9 (genes listed for only part of it)
1) Pyruvate => (S)-2-Acetolactate. (S)-2-Acetolactate + CO2 <=> 2 Pyruvate (R00226, EC 2.2.1.6). Catalysed by acetolactate synthase I/II/III large subunit: M164_0426, M164_1550, M164_2154.
2) (S)-2-Acetolactate <=> 3-Hydroxy-3-methyl-2-oxobutanoic acid (R05071, EC 1.1.1.86). Catalysed by ketol-acid reductoisomerase: M164_0949, M164_1552.
3) 3-Hydroxy-3-methyl-2-oxobutanoic acid => (R)-2,3-Dihydroxy-3-methylbutanoate. (R)-2,3-Dihydroxy-3-methylbutanoate + NADP+ <=> 3-Hydroxy-3-methyl-2-oxobutanoic acid + NADPH + H+ (R04440, EC 1.1.1.86). Catalysed by ketol-acid reductoisomerase: M164_0949, M164_1552.
Alternative to steps 2-3: (S)-2-Acetolactate => (R)-2,3-Dihydroxy-3-methylbutanoate. (R)-2,3-Dihydroxy-3-methylbutanoate + NADP+ <=> (S)-2-Acetolactate + NADPH + H+ (R04439, EC 1.1.1.86). Catalysed by ketol-acid reductoisomerase: M164_0949, M164_1552.
4) (R)-2,3-Dihydroxy-3-methylbutanoate => 3-Methyl-2-oxobutanoic acid. (R)-2,3-Dihydroxy-3-methylbutanoate <=> 3-Methyl-2-oxobutanoic acid + H2O (R04441, EC 4.2.1.9). Catalysed by dihydroxy-acid dehydratase: M164_2258.
5) 3-Methyl-2-oxobutanoic acid <=> L-Valine. Reaction R01214. No gene is listed for this step.
6) New starting compound: 2-Oxobutanoate => (S)-2-Aceto-2-hydroxybutanoate. Pyruvate + 2-Oxobutanoate <=> (S)-2-Aceto-2-hydroxybutanoate + CO2 (R08648, EC 2.2.1.6). Catalysed by acetolactate synthase I/II/III large subunit: M164_0426, M164_1550, M164_2154.
7) (S)-2-Aceto-2-hydroxybutanoate <=> (R)-3-Hydroxy-3-methyl-2-oxopentanoate (R05069, EC 1.1.1.86). Catalysed by ketol-acid reductoisomerase: M164_0949, M164_1552.
8) (R)-3-Hydroxy-3-methyl-2-oxopentanoate => (R)-2,3-Dihydroxy-3-methylpentanoate. (R)-2,3-Dihydroxy-3-methylpentanoate + NADP+ <=> (R)-3-Hydroxy-3-methyl-2-oxopentanoate + NADPH + H+ (R05068, EC 1.1.1.86). Catalysed by ketol-acid reductoisomerase: M164_0949, M164_1552.
9) (R)-2,3-Dihydroxy-3-methylpentanoate => (S)-3-Methyl-2-oxopentanoic acid. (R)-2,3-Dihydroxy-3-methylpentanoate <=> (S)-3-Methyl-2-oxopentanoic acid + H2O (R05070, EC 4.2.1.9). Catalysed by dihydroxy-acid dehydratase: M164_2258.
10) (S)-3-Methyl-2-oxopentanoic acid <=> L-Isoleucine. Reaction R02199. No gene is listed for this step.

Reaction sequence 10 (genes listed for only part of it)
1) L-Aspartate => 4-Phospho-L-aspartate. Reaction R00480 (M164_1323), as in step 1 of reaction sequence 3.
2) 4-Phospho-L-aspartate => L-Aspartate 4-semialdehyde. Reaction R02291 (M164_1324), as in step 2 of reaction sequence 3.
3) L-Aspartate 4-semialdehyde => L-Homoserine. Reaction R01773 (M164_1476), as in step 3 of reaction sequence 3. Alternatively: Reaction R01775 (M164_1476), as in step 3 of reaction sequence 3.
4) L-Homoserine => O-Succinyl-L-homoserine. Reaction R01777. No gene is listed for this step.
5) O-Succinyl-L-homoserine => L-Cystathionine. O-Succinyl-L-homoserine + L-Cysteine <=> L-Cystathionine + Succinate (R03260, EC 2.5.1.48). Catalysed by cystathionine gamma-synthase: M164_0184.
6) From the product of step 3: L-Homoserine => O-Phospho-L-homoserine. Reaction R01771 (M164_0183), as in step 4 of reaction sequence 3.
7) O-Phospho-L-homoserine => L-Cystathionine. Reaction R13363. No gene is listed for this step.
8) L-Cystathionine => L-Homocysteine. Reaction R01286. No gene is listed for this step.
9) L-Homocysteine => L-Methionine. 5-Methyltetrahydropteroyltri-L-glutamate + L-Homocysteine <=> Tetrahydropteroyltri-L-glutamate + L-Methionine (R04405, EC 2.1.1.14). Catalysed by 5-methyltetrahydropteroyltriglutamate--homocysteine methyltransferase: M164_1743, M164_1744.

Reaction sequence 11 (genes listed for only part of it)
1) Phosphoenolpyruvate + D-Erythrose 4-phosphate => 2-Dehydro-3-deoxy-D-arabino-heptonate 7-phosphate. Phosphoenolpyruvate + D-Erythrose 4-phosphate + H2O <=> 2-Dehydro-3-deoxy-D-arabino-heptonate 7-phosphate + Orthophosphate (R01826, EC 2.5.1.54). Catalysed by 3-deoxy-7-phosphoheptulonate synthase: M164_1846.
2) 2-Dehydro-3-deoxy-D-arabino-heptonate 7-phosphate => 3-Dehydroquinate. 2-Dehydro-3-deoxy-D-arabino-heptonate 7-phosphate <=> 3-Dehydroquinate + Orthophosphate (R03083, EC 4.2.3.4). Catalysed by 3-dehydroquinate synthase: M164_1845.
3) 3-Dehydroquinate => 3-Dehydroshikimate. 3-Dehydroquinate <=> 3-Dehydroshikimate + H2O (R03084, EC 4.2.1.10). Catalysed by 3-dehydroquinate dehydratase I: M164_1840.
4) 3-Dehydroshikimate => Shikimate. Reaction R02413. No gene is listed for this step.
5) Shikimate => Shikimate 3-phosphate. ATP + Shikimate <=> ADP + Shikimate 3-phosphate (R02412, EC 2.7.1.71). Catalysed by shikimate kinase: M164_1842.
6) Shikimate 3-phosphate => 5-O-(1-Carboxyvinyl)-3-phosphoshikimate. Phosphoenolpyruvate + Shikimate 3-phosphate <=> Orthophosphate + 5-O-(1-Carboxyvinyl)-3-phosphoshikimate (R03460, EC 2.5.1.19). Catalysed by 3-phosphoshikimate 1-carboxyvinyltransferase: M164_1841.
7) 5-O-(1-Carboxyvinyl)-3-phosphoshikimate => Chorismate. 5-O-(1-Carboxyvinyl)-3-phosphoshikimate <=> Chorismate + Orthophosphate (R01714, EC 4.2.3.5). Catalysed by chorismate synthase: M164_1843.

Reaction sequence 12 (genes listed for only part of it)
1) 5-Phospho-alpha-D-ribose 1-diphosphate => 1-(5-Phospho-D-ribosyl)-ATP. 1-(5-Phospho-D-ribosyl)-ATP + Diphosphate <=> ATP + 5-Phospho-alpha-D-ribose 1-diphosphate (R01071, EC 2.4.2.17). Catalysed by ATP phosphoribosyltransferase: M164_1536.
2) 1-(5-Phospho-D-ribosyl)-ATP => Phosphoribosyl-AMP. 1-(5-Phospho-D-ribosyl)-ATP + H2O <=> Phosphoribosyl-AMP + Diphosphate (R04035, EC 3.6.1.31). Catalysed by phosphoribosyl-ATP pyrophosphohydrolase: M164_1531.
3) Phosphoribosyl-AMP => 5-(5-Phospho-D-ribosylaminoformimino)-1-(5-phosphoribosyl)-imidazole-4-carboxamide. Phosphoribosyl-AMP + H2O <=> 5-(5-Phospho-D-ribosylaminoformimino)-1-(5-phosphoribosyl)-imidazole-4-carboxamide (R04037, EC 3.5.4.19). Catalysed by phosphoribosyl-AMP cyclohydrolase: M164_1529.
4) 5-(5-Phospho-D-ribosylaminoformimino)-1-(5-phosphoribosyl)-imidazole-4-carboxamide <=> N-(5'-Phospho-D-1'-ribulosylformimino)-5-amino-1-(5''-phospho-D-ribosyl)-4-imidazolecarboxamide (R04640, EC 5.3.1.16). Catalysed by phosphoribosylformimino-5-aminoimidazole carboxamide ribotide isomerase: M164_1535.
5) N-(5'-Phospho-D-1'-ribulosylformimino)-5-amino-1-(5''-phospho-D-ribosyl)-4-imidazolecarboxamide => D-erythro-1-(Imidazol-4-yl)glycerol 3-phosphate. N-(5'-Phospho-D-1'-ribulosylformimino)-5-amino-1-(5''-phospho-D-ribosyl)-4-imidazolecarboxamide + L-Glutamine <=> D-erythro-1-(Imidazol-4-yl)glycerol 3-phosphate + 1-(5'-Phosphoribosyl)-5-amino-4-imidazolecarboxamide + L-Glutamate (R04558, EC 4.3.2.10). Catalysed by imidazole glycerol-phosphate synthase subunit HisF: M164_1533; imidazole glycerol-phosphate synthase subunit HisH: M164_1530.
6) D-erythro-1-(Imidazol-4-yl)glycerol 3-phosphate => 3-(Imidazol-4-yl)-2-oxopropyl phosphate. Reaction R03457. No gene is listed for this step.
7) 3-(Imidazol-4-yl)-2-oxopropyl phosphate => L-Histidinol phosphate. L-Histidinol phosphate + 2-Oxoglutarate <=> 3-(Imidazol-4-yl)-2-oxopropyl phosphate + L-Glutamate (R03243, EC 2.6.1.9). Catalysed by histidinol-phosphate aminotransferase: M164_1537, M164_1704.
8) L-Histidinol phosphate => L-Histidinol. Reaction R03013. No gene is listed for this step.
9) L-Histidinol => L-Histidinal. L-Histidinol + NAD+ <=> L-Histidinal + NADH + H+ (R03012, EC 1.1.1.23). Catalysed by histidinol dehydrogenase: M164_1532.
10) L-Histidinal => L-Histidine. L-Histidinal + H2O + NAD+ <=> L-Histidine + NADH + H+ (R01163, EC 1.1.1.23). Catalysed by histidinol dehydrogenase: M164_1532.

Reaction sequence 13
1) Chorismate <=> Prephenate (R01715, EC 5.4.99.5). Catalysed by chorismate mutase / prephenate dehydrogenase: M164_1847.
2) Prephenate => Phenylpyruvate. Prephenate <=> Phenylpyruvate + H2O + CO2 (R01373, EC 4.2.1.51). Catalysed by prephenate dehydratase: M164_1900.
3) Phenylpyruvate => L-Phenylalanine. L-Phenylalanine + 2-Oxoglutarate <=> Phenylpyruvate + L-Glutamate (R00694, EC 2.6.1.1, 2.6.1.9). Catalysed by aspartate aminotransferase: M164_1308; histidinol-phosphate aminotransferase: M164_1537, M164_1704.

Reaction sequence 14
1) Chorismate => Prephenate. Reaction R01715 (M164_1847), as in step 1 of reaction sequence 13.
2) Prephenate => 3-(4-Hydroxyphenyl)pyruvate. Prephenate + NAD+ <=> 3-(4-Hydroxyphenyl)pyruvate + CO2 + NADH + H+ (R01728, EC 1.3.1.12). Catalysed by chorismate mutase / prephenate dehydrogenase: M164_1847.
3) 3-(4-Hydroxyphenyl)pyruvate => L-Tyrosine. L-Tyrosine + 2-Oxoglutarate <=> 3-(4-Hydroxyphenyl)pyruvate + L-Glutamate (R00734, EC 2.6.1.1, 2.6.1.9). Catalysed by aspartate aminotransferase: M164_1308; histidinol-phosphate aminotransferase: M164_1537, M164_1704.

Reaction sequence 15 (genes listed for only part of it)
1) D-Fructose 6-phosphate + D-Glyceraldehyde 3-phosphate <=> D-Erythrose 4-phosphate + D-Xylulose 5-phosphate (R01067, EC 2.2.1.1). Catalysed by transketolase: M164_1848, M164_1849.
2) D-Erythrose 4-phosphate + D-Fructose 6-phosphate <=> Sedoheptulose 7-phosphate + D-Glyceraldehyde 3-phosphate. Reaction R08575. No gene is listed for this step.
3) Sedoheptulose 7-phosphate + D-Glyceraldehyde 3-phosphate <=> D-Ribose 5-phosphate + D-Xylulose 5-phosphate (R01641, EC 2.2.1.1). Catalysed by transketolase: M164_1848, M164_1849.
4) D-Xylulose 5-phosphate <=> D-Ribulose 5-phosphate. Reaction R01529. No gene is listed for this step.
5) D-Ribulose 5-phosphate <=> D-Ribose 5-phosphate. Reaction R01056 (M164_1228), as in step 3 of reaction sequence 7.

Reaction sequence 16 (genes listed for only part of it)
1) Pyruvate => (R)-2-Methylmalate. Reaction R07399. No gene is listed for this step.
2) (R)-2-Methylmalate => 2-Methylmaleate. (R)-2-Methylmalate <=> 2-Methylmaleate + H2O (R03896, EC 4.2.1.35). Catalysed by 3-isopropylmalate/(R)-2-methylmalate dehydratase large subunit: M164_0277; 3-isopropylmalate/(R)-2-methylmalate dehydratase small subunit: M164_0276.
3) 2-Methylmaleate => D-erythro-3-Methylmalate. 2-Methylmaleate + H2O <=> D-erythro-3-Methylmalate (R03898, EC 4.2.1.35). Catalysed by 3-isopropylmalate/(R)-2-methylmalate dehydratase large subunit: M164_0277; 3-isopropylmalate/(R)-2-methylmalate dehydratase small subunit: M164_0276.
4) D-erythro-3-Methylmalate => 2-Oxobutanoate. 2-Oxobutanoate + CO2 + NADH + H+ <=> D-erythro-3-Methylmalate + NAD+ (R00994, EC 1.1.1.85). Catalysed by 3-isopropylmalate dehydrogenase: M164_1411.

Further reactions
L-Aspartate 4-semialdehyde => (2S,4S)-4-Hydroxy-2,3,4,5-tetrahydrodipicolinate. L-Aspartate 4-semialdehyde + Pyruvate <=> (2S,4S)-4-Hydroxy-2,3,4,5-tetrahydrodipicolinate + H2O (R10147, EC 4.3.3.7). Catalysed by 4-hydroxy-tetrahydrodipicolinate synthase: M164_0084, M164_2293.
N-Succinyl-LL-2,6-diaminoheptanedioate => LL-2,6-Diaminoheptanedioate. N-Succinyl-LL-2,6-diaminoheptanedioate + H2O <=> Succinate + LL-2,6-Diaminoheptanedioate (R02734, EC 3.5.1.18). Catalysed by succinyl-diaminopimelate desuccinylase: M164_0605, M164_1199.
L-Threonine => 2-Oxobutanoate. L-Threonine <=> 2-Oxobutanoate + Ammonia (R00996, EC 4.3.1.19). Catalysed by threonine dehydratase: M164_1899.
L-Methionine => S-Adenosyl-L-methionine. Orthophosphate + Diphosphate + S-Adenosyl-L-methionine <=> ATP + L-Methionine + H2O (R00177, EC 2.5.1.6). Catalysed by S-adenosylmethionine synthetase: M164_1943.
D-Fructose 1,6-bisphosphate <=> D-Glyceraldehyde 3-phosphate. D-Fructose 1,6-bisphosphate <=> Glycerone phosphate + D-Glyceraldehyde 3-phosphate (R01068, EC 4.1.2.13). Catalysed by fructose 1,6-bisphosphate aldolase/phosphatase: M164_1862; fructose-bisphosphate aldolase, class I: M164_2142.
(S)-1-Pyrroline-5-carboxylate => L-Proline. L-Proline + NADP+ <=> (S)-1-Pyrroline-5-carboxylate + NADPH + H+ (R01251, EC 1.5.1.2). Catalysed by pyrroline-5-carboxylate reductase: M164_1659.
3-Phospho-D-glycerate <=> 3-Phosphonooxypyruvate. 3-Phospho-D-glycerate + NAD+ <=> 3-Phosphonooxypyruvate + NADH + H+ (R01513, EC 1.1.1.95). Catalysed by D-3-phosphoglycerate dehydrogenase / 2-oxoglutarate reductase: M164_1299.
L-Arogenate => L-Phenylalanine. L-Arogenate <=> L-Phenylalanine + H2O + CO2 (R00691, EC 4.2.1.51). Catalysed by prephenate dehydratase: M164_1900.
D-Ribose 5-phosphate => 5-Phospho-alpha-D-ribose 1-diphosphate. ATP + D-Ribose 5-phosphate <=> AMP + 5-Phospho-alpha-D-ribose 1-diphosphate (R01049, EC 2.7.6.1). Catalysed by ribose-phosphate pyrophosphokinase: M164_1165.
3-Methyl-2-oxobutanoic acid => alpha-Isopropylmalate. alpha-Isopropylmalate + CoA <=> Acetyl-CoA + 3-Methyl-2-oxobutanoic acid + H2O (R01213, EC 2.3.3.13). Catalysed by 2-isopropylmalate synthase: M164_0219, M164_1229, M164_2006.
alpha-Isopropylmalate => (2R,3S)-3-Isopropylmalate. (2R,3S)-3-Isopropylmalate <=> alpha-Isopropylmalate (R10170, EC 4.2.1.33). Catalysed by 3-isopropylmalate/(R)-2-methylmalate dehydratase large subunit: M164_0277; 3-isopropylmalate/(R)-2-methylmalate dehydratase small subunit: M164_0276.
(2R,3S)-3-Isopropylmalate => 4-Methyl-2-oxopentanoate. (2R,3S)-3-Isopropylmalate + NAD+ <=> 4-Methyl-2-oxopentanoate + CO2 + NADH + H+ (R10052, EC 1.1.1.85). Catalysed by 3-isopropylmalate dehydrogenase: M164_1411.
L-Aspartate <=> Oxaloacetate. L-Aspartate + 2-Oxoglutarate <=> Oxaloacetate + L-Glutamate (R00355, EC 2.6.1.1). Catalysed by aspartate aminotransferase: M164_1308.
L-Glutamate => L-Glutamine. ATP + L-Glutamate + Ammonia <=> ADP + Orthophosphate + L-Glutamine (R00253, EC 6.3.1.2). Catalysed by glutamine synthetase: M164_0250, M164_1784, M164_2732.
Glycine <=> L-Serine. 5,10-Methylenetetrahydrofolate + Glycine + H2O <=> Tetrahydrofolate + L-Serine (R00945, EC 2.1.2.1). Catalysed by glycine hydroxymethyltransferase: M164_1580.
L-Serine => Pyruvate. L-Serine <=> Pyruvate + Ammonia (R00220, EC 4.3.1.19). Catalysed by threonine dehydratase: M164_1899.
(S)-1-Pyrroline-5-carboxylate => L-Proline. L-Proline + NAD+ <=> (S)-1-Pyrroline-5-carboxylate + NADH + H+ (R01248, EC 1.5.1.2). Catalysed by pyrroline-5-carboxylate reductase: M164_1659.
L-Histidinol => L-Histidine. L-Histidinol + 2 NAD+ + H2O <=> L-Histidine + 2 NADH + 2 H+ (R01158, EC 1.1.1.23). Catalysed by histidinol dehydrogenase: M164_1532.

Name of this pathway: Biosynthesis of amino acids - Saccharolobus islandicus M.16.4
KEGG pathway sid01230
Class: Pathway map

Modules complete in this genome
Tryptophan biosynthesis, chorismate => tryptophan (M00023)
Lysine biosynthesis, mediated by LysW, 2-aminoadipate => lysine (M00031)
Citrate cycle, first carbon oxidation, oxaloacetate => 2-oxoglutarate (M00010)
Glycolysis, core module involving three-carbon compounds (M00002)
PRPP biosynthesis, ribose-5P => PRPP (M00005)
Threonine biosynthesis, aspartate => homoserine => threonine (M00018)
Ornithine biosynthesis, mediated by LysW, glutamate => ornithine (M00763)
Pentose phosphate pathway, archaea, fructose-6P => ribose-5P (M00580)
Leucine biosynthesis, 2-oxoisovalerate => 2-oxoisocaproate (M00432)
Arginine biosynthesis, ornithine => arginine (M00844)
